Gut microbiome atlas model msp_0046: Pyrimidine metabolism
Organism: Bacteroides uniformis (metagenomic species pangenome msp_0046)
52 reactions.
The model file names no subsystems; reactions are grouped by the subsystem or pathway that their identifiers have in BiGG, VMH, KEGG or MetaCyc, so a group may be only a fragment of its pathway.

- H2O + UDP-glucose → Glucose-1-phosphate + UMP in the cytosol. UDPglucose pyrophosphohydrolase (EC 3.6.1.8, 3.6.1.9, 3.6.1.45), no gene assigned.
- ATP + UMP ⇌ ADP + UDP in the cytosol. ATP:nucleoside-phosphate phosphotransferase (EC 2.7.4.4, 2.7.4.14, 2.7.4.22, 2.7.4.-), no gene assigned.
- H2O + UMP → Phosphate + H+ + Uridine in the cytosol. Uridine 5'-monophosphate phosphohydrolase (EC 3.1.3.5, 3.1.3.5), no gene assigned.
- ATP + Uridine → ADP + UMP in the cytosol. ATP:uridine 5'-phosphotransferase (EC 2.7.1.48), no gene assigned.
- H+ + Orotidylic acid ⇌ CO2 + UMP in the cytosol. Orotidine-5'-phosphate carboxy-lyase (EC 4.1.1.23), no gene assigned.
- UTP + Uridine → UDP + UMP in the cytosol. UTP:uridine 5'-phosphotransferase (EC 2.7.1.48), no gene assigned.
- GTP + Uridine → GDP + UMP in the cytosol. GTP:uridine 5'-phosphotransferase (EC 2.7.1.48), no gene assigned.
- ITP + Uridine → IDP + UMP in the cytosol. ITP:uridine 5'-phosphotransferase (EC 2.7.1.48), no gene assigned.
- Phosphate + H+ + Uridine ⇌ Uracil + Ribose 1-phosphate in the cytosol. Uridine:orthophosphate ribosyltransferase (EC 2.4.2.2, 2.4.2.3), no gene assigned.
- Uracil + PRPP → PPi + UMP in the cytosol. UMP:pyrophosphate phosphoribosyltransferase (EC 2.4.2.9), no gene assigned.
- Phosphate + H+ + Deoxyuridine ⇌ Uracil + deoxyribose-1-phosphate in the cytosol. deoxyuridine:orthophosphate 2-deoxy-D-ribosyltransferase (EC 2.4.2.1, 2.4.2.4, 2.4.2.23, 2.4.2.2), no gene assigned.
- Phosphate + H+ + Thymidine ⇌ Thymine + deoxyribose-1-phosphate in the cytosol. Thymidine:orthophosphate deoxyribosyltransferase (EC 2.4.2.4), no gene assigned.
- Phosphate + H+ + Cytidine ⇌ Cytosine + Ribose 1-phosphate in the cytosol. Cytidine:orthophosphate alpha-D-ribosyltransferase (EC 2.4.2.2), no gene assigned.
- H2O + CMP ⇌ ribose-5-phosphate + Cytosine in the cytosol. Cytidine-5'-monophosphate phosphoribo(deoxyribo)hydrolase (EC 3.2.2.10), no gene assigned.
- H2O + H+ + Cytosine → NH3 + Uracil in the cytosol. Cytosine aminohydrolase (EC 3.5.4.1), no gene assigned.
- dGTP + Uridine → UMP + dGDP in the cytosol. dGTP:uridine 5'-phosphotransferase (EC 2.7.1.48), no gene assigned.
- Uridine + dUTP → UMP + dUDP in the cytosol. dUTP:uridine 5'-phosphotransferase (EC 2.7.1.48), no gene assigned.
- ATP + dUMP ⇌ ADP + dUDP in the cytosol. ATP:dTMP phosphotransferase (EC 2.7.4.4, 2.7.4.9), no gene assigned.
- H2O + CMP → Phosphate + H+ + Cytidine in the cytosol. Cytidine-5'-monophosphate phosphohydrolase (EC 3.1.3.5, 3.1.3.5), no gene assigned.
- ATP + Cytidine → ADP + CMP in the cytosol. ATP:cytidine 5'-phosphotransferase (EC 2.7.1.48), no gene assigned.
- UTP + Cytidine → UDP + CMP in the cytosol. UTP:cytidine 5'-phosphotransferase (EC 2.7.1.48), no gene assigned.
- GTP + Cytidine → GDP + CMP in the cytosol. GTP:cytidine 5'-phosphotransferase (EC 2.7.1.48), no gene assigned.
- ITP + Cytidine → CMP + IDP in the cytosol. ITP:cytidine 5'-phosphotransferase (EC 2.7.1.48), no gene assigned.
- H2O + H+ + Cytidine → NH3 + Uridine in the cytosol. Cytidine aminohydrolase (EC 3.5.4.5), no gene assigned.
- dGTP + Cytidine → CMP + dGDP in the cytosol. dGTP:cytidine 5'-phosphotransferase (EC 2.7.1.48), no gene assigned.
- dUTP + Cytidine → CMP + dUDP in the cytosol. dUTP:cytidine 5'-phosphotransferase (EC 2.7.1.48), no gene assigned.
- ATP + CMP ⇌ ADP + CDP in the cytosol. ATP:CMP phosphotransferase (EC 2.7.4.14), no gene assigned.
- ATP + NH3 + UTP ⇌ ADP + Phosphate + CTP + 2 H+ in the cytosol. UTP:ammonia ligase(ADP-forming) (EC 6.3.4.2), no gene assigned.
- H2O + CTP → PPi + CMP in the cytosol. CTP pyrophosphohydrolase (EC 3.6.1.8), no gene assigned.
- H2O + ATP + L-Glutamine + UTP → ADP + Phosphate + L-Glutamate + CTP + 2 H+ in the cytosol. UTP:ammonia ligase(ADP-forming) (EC 6.3.4.2), no gene assigned.
- H2O + 2 ATP + L-Glutamine + H2CO3 → 2 ADP + Phosphate + L-Glutamate + H+ + Carbamoylphosphate in the cytosol. Carbon-dioxide:L-glutamine amido-ligase (ADP-forming, (EC 6.3.5.5), no gene assigned.
- L-Aspartate + Carbamoylphosphate → Phosphate + 2 H+ + N-Carbamoyl-L-aspartate in the cytosol. Carbamoyl-phosphate:L-aspartate carbamoyltransferase (EC 2.1.3.2), no gene assigned.
- H2O + S-Dihydroorotate ⇌ H+ + N-Carbamoyl-L-aspartate in the cytosol. (S)-Dihydroorotate amidohydrolase (EC 3.5.2.3), no gene assigned.
- H2O + UTP → PPi + UMP in the cytosol. Uridine triphosphate pyrophosphohydrolase (EC 3.6.1.8, 3.6.1.19), no gene assigned.
- H2O + 2 H+ + 3-Ureidopropanoate → CO2 + NH3 + beta-Alanine in the cytosol. N-Carbamoyl-beta-alanine amidohydrolase (EC 3.5.1.6), no gene assigned.
- H2O + H+ + 5-Methylcytosine → NH3 + Thymine in the cytosol. 5-Methylcytosine aminohydrolase (EC 3.5.4.1), no gene assigned.
- ATP + dTMP ⇌ ADP + dTDP in the cytosol. ATP:dTMP phosphotransferase (EC 2.7.4.12, 2.7.4.9), no gene assigned.
- H2O + H+ + Deoxycytidine → NH3 + Deoxyuridine in the cytosol. Deoxycytidine aminohydrolase (EC 3.5.4.14, 3.5.4.5), no gene assigned.
- ATP + Deoxyuridine → ADP + dUMP in the cytosol. ATP:deoxyuridine 5'-phosphotransferase (EC 2.7.1.21), no gene assigned.
- H2O + dUMP → Phosphate + H+ + Deoxyuridine in the cytosol. 5'-nucleotidase (dUMP) (EC 3.1.3.5, 3.1.3.5), no gene assigned.
- H2O + 2',3'-Cyclic UMP → 3'-UMP in the cytosol. 2',3'-Cyclic UMP 3'-nucleotidohydrolase (EC 3.1.4.16), no gene assigned.
- H2O + 3'-UMP → Phosphate + H+ + Uridine in the cytosol. Uridine 3'-monophosphate phosphohydrolase (EC 3.1.3.6), no gene assigned.
- H2O + 2',3'-Cyclic CMP → 3'-CMP in the cytosol. 2',3'-Cyclic CMP 3'-nucleotidohydrolase (EC 3.1.4.16), no gene assigned.
- H2O + 3'-CMP → Phosphate + H+ + Cytidine in the cytosol. Cytidine 3'-phosphate phosphohydrolase (EC 3.1.3.6), no gene assigned.
- H2O + 2 H+ + 3-Ureidoisobutyrate → CO2 + NH3 + 3-Aminoisobutanoate in the cytosol. 3-Ureidoisobutyrate amidohydrolase (EC 3.5.1.6), no gene assigned.
- UTP + trdrd → H2O + dUTP + trdox in the cytosol. Ribonucleotide reductase: UTP (EC 1.17.4.2), no gene assigned.
- H2O + dUTP → PPi + dUMP in the cytosol. dUTP nucleotidohydrolase (EC 3.6.1.19, 3.6.1.23), no gene assigned.
- NADP + trdrd → NADPH + H+ + trdox in the cytosol. TRDR (EC 1.6.4.5, 1.8.1.9), no gene assigned.
- UDP + trdrd → H2O + dUDP + trdox in the cytosol. 2'-Deoxyuridine 5'-diphosphate:oxidized-thioredoxin (EC 1.17.4.1), no gene assigned.
- O2 + S-Dihydroorotate → H2O2 + Orotate in the cytosol. (S)-Dihydroorotate:oxygen oxidoreductase (EC 1.3.3.1, 1.3.99.11), no gene assigned.
- NADH + H+ + Orotate → NAD + S-Dihydroorotate in the cytosol. (S)-Dihydroorotate:(acceptor) oxidoreductase (EC 1.3.1.14, 1.3.99.11, 1.3.3.2), no gene assigned.
- PRPP + Orotate → PPi + Orotidylic acid in the cytosol. Orotidine-5'-phosphate:pyrophosphate phosphoribosyltransferase (EC 2.4.2.10), no gene assigned.